2702.174 (emmamglass/Gardnerella_Pangenome): Riboflavin metabolism
Organism: Gardnerella vaginalis
4 reactions and 3 genes.
The model file names no subsystems; reactions are grouped by the subsystem or pathway that their identifiers have in BiGG, VMH, KEGG or MetaCyc, so a group may be only a fragment of its pathway.
Identifiers like clt:CM240_0372 are KEGG genes, often of other species, which seem to stand in for this genome's matching genes.

1. 5-amino-6-(5-phosphoribitylamino)uracil phosphatase, EC 3.1.3.-, 3.1.3.104
   5-Amino-6--5-phosphoribitylaminouracil + H2O => 4--1-D-Ribitylamino-5-aminouracil + Phosphate  (cytosol)
   Genes: clt:CM240_0372

2. ATP:riboflavin 5'-phosphotransferase, EC 2.7.1.26
   Riboflavin + ATP <=> ADP + FMN  (cytosol)
   Genes: gva:HMPREF0424_0288 or sbr:SY1_23010

3. ATP:FMN adenylyltransferase, EC 2.7.7.2
   ATP + FMN => FAD + PPi  (cytosol)
   Genes: gva:HMPREF0424_0288 or sbr:SY1_23010

4. FAD nucleotidohydrolase, EC 3.6.1.18, 3.6.1.9
   FAD + H2O => FMN + AMP + 2 H+  (cytosol)

Genes: clt:CM240_0372, gva:HMPREF0424_0288, sbr:SY1_23010